One subsystem of EcuniculiEC3 (maureencarey/paradigm), a genome-scale metabolic model of an organism or community that the file does not name: 6 reactions and 6 genes.
The model file names no subsystems; reactions are grouped by the subsystem or pathway that their identifiers have in BiGG, VMH, KEGG or MetaCyc, so a group may be only a fragment of its pathway.

reaction | equation | compartment | EC | gene rule | PMID
CTP synthase (glutamine) | ATP + L-Glutamine + H2O + UTP -> ADP + CTP + L-Glutamate + 2 H+ + Phosphate | cytoplasm | 6.3.4.2 | AEWR_110450-t26_1-p1 or AEWR_110870-t26_1-p1 | -
Guanylate kinase  GMPdATP | DATP + GMP -> DADP + GDP | cytoplasm | 2.7.4.8 | AEWR_011080-t26_1-p1 | -
YUMP synthetase | Alpha-D-Ribose 5-phosphate + Uracil -> H2O + Pseudouridine 5 phosphate C9H11N2O9P | cytoplasm | - | AEWR_040820-t26_1-p1 or AEWR_051020-t26_1-p1 or AEWR_111610-t26_1-p1 | -
IMP dehydrogenase | H2O + IMP + NAD+ -> H+ + NADH + Xanthosine 5'-phosphate | cytoplasm | 1.1.1.205 | - | -
Adenylosuccinate synthase | L-Aspartate + GTP + IMP -> N6-(1,2-Dicarboxyethyl)-AMP + GDP + 2 H+ + Phosphate | cytoplasm | 6.3.4.4 | - | -
Adenylsuccinate lyase | N6-(1,2-Dicarboxyethyl)-AMP <-> AMP + Fumarate | cytoplasm | 4.3.2.2 | - | -

Genes: AEWR_110450-t26_1-p1, AEWR_110870-t26_1-p1, AEWR_011080-t26_1-p1, AEWR_040820-t26_1-p1, AEWR_051020-t26_1-p1, AEWR_111610-t26_1-p1

Subsystem: Purine and Pyrimidine Biosynthesis